A KEGG organism pathway
Organism: Geobacter sp. SVR (Prokaryotes > Bacteria > Thermodesulfobacteriota > Geobacter)
Derived from the reference map by orthology, which does not show that the pathway is active here.

## Interactions and regulation (reference wiring, genes placed by orthology)
* Key: -> activation, -| inhibition, => induced expression, =| repressed expression, --- binding, -+- dissociation, ..> indirect effect, -/- lost interaction, ... state change.
* Cobamide coenzyme --- GSVR_41640 [MMAA]

## Genes
* GSVR_41640: GTPase [K07588; EC 3.6.5.-]
* GSVR_00540: methionine synthase [K00548; EC 2.1.1.13]
* metH (GSVR_31950): (GenBank) 5-methyltetrahydrofolate--homocysteine methyltransferase [K00548; EC 2.1.1.13]

Name of this pathway: Cobalamin transport and metabolism - Geobacter sp. SVR
KEGG pathway gev04980
Class: Organismal Systems > Digestive system
